Pathway: Metabolic pathways - Lutimonas zeaxanthinifaciens (part 2 of 6)
KEGG pathway luy01100
Organism: Lutimonas zeaxanthinifaciens (Prokaryotes > Bacteria > Bacteroidota > Lutimonas)
The steps and any description are KEGG's general ones. This genome's genes are matched to them by orthology.

Gluconeogenesis, oxaloacetate => fructose-6P (module M00003, complete in this genome)
4) 3-Phospho-D-glycerate <=> 3-Phospho-D-glyceroyl phosphate. Reaction R01512 (QZH61_14935), as in step 7 of module M00001.
5) 3-Phospho-D-glyceroyl phosphate <=> D-Glyceraldehyde 3-phosphate. Reaction R01061 (gap, QZH61_10570), as in step 6 of module M00001.
6) D-Glyceraldehyde 3-phosphate <=> Glycerone phosphate. Reaction R01015 (tpiA), as in step 5 of module M00001.
7) Glycerone phosphate + D-Glyceraldehyde 3-phosphate <=> D-Fructose 1,6-bisphosphate. Reaction R01068 (fbaA), as in step 4 of module M00001.
8) D-Fructose 1,6-bisphosphate <=> D-Fructose 6-phosphate. D-Fructose 1,6-bisphosphate + H2O <=> D-Fructose 6-phosphate + Orthophosphate (R00762, EC 3.1.3.11). Catalysed by fructose-1,6-bisphosphatase I: fbp (QZH61_01455).

Tryptophan biosynthesis, chorismate => tryptophan (module M00023, complete in this genome)
1) Chorismate <=> Anthranilate. Chorismate + Ammonia <=> Anthranilate + Pyruvate + H2O (R00985, EC 4.1.3.27). Catalysed by anthranilate synthase component I: QZH61_01950; anthranilate synthase component II: QZH61_01955. Alternatively: Chorismate + L-Glutamine <=> Anthranilate + Pyruvate + L-Glutamate (R00986, EC 4.1.3.27). Catalysed by anthranilate synthase component I: QZH61_01950; anthranilate synthase component II: QZH61_01955.
2) Anthranilate <=> N-(5-Phospho-D-ribosyl)anthranilate. N-(5-Phospho-D-ribosyl)anthranilate + Diphosphate <=> Anthranilate + 5-Phospho-alpha-D-ribose 1-diphosphate (R01073, EC 2.4.2.18). Catalysed by anthranilate phosphoribosyltransferase: trpD (QZH61_01960).
3) N-(5-Phospho-D-ribosyl)anthranilate <=> 1-(2-Carboxyphenylamino)-1-deoxy-D-ribulose 5-phosphate (R03509, EC 5.3.1.24). Catalysed by phosphoribosylanthranilate isomerase: QZH61_01970.
4) 1-(2-Carboxyphenylamino)-1-deoxy-D-ribulose 5-phosphate <=> Indoleglycerol phosphate. 1-(2-Carboxyphenylamino)-1-deoxy-D-ribulose 5-phosphate <=> Indoleglycerol phosphate + CO2 + H2O (R03508, EC 4.1.1.48). Catalysed by indole-3-glycerol phosphate synthase: trpC (QZH61_01965).
5) Indoleglycerol phosphate <=> L-Tryptophan. L-Serine + Indoleglycerol phosphate <=> L-Tryptophan + D-Glyceraldehyde 3-phosphate + H2O (R02722, EC 4.2.1.20). Catalysed by tryptophan synthase alpha chain: trpA (QZH61_01980); tryptophan synthase beta chain: trpB (QZH61_01975).

Threonine biosynthesis, aspartate => homoserine => threonine (module M00018, complete in this genome)
1) L-Aspartate <=> 4-Phospho-L-aspartate. Reaction R00480 (QZH61_01465, QZH61_06225, thrA), as in step 1 of module M00527.
2) 4-Phospho-L-aspartate <=> L-Aspartate 4-semialdehyde. Reaction R02291 (QZH61_01835), as in step 2 of module M00527.
3) L-Aspartate 4-semialdehyde <=> L-Homoserine. L-Homoserine + NAD+ <=> L-Aspartate 4-semialdehyde + NADH + H+ (R01773, EC 1.1.1.3). Catalysed by bifunctional aspartokinase / homoserine dehydrogenase 1: thrA. Alternatively: L-Homoserine + NADP+ <=> L-Aspartate 4-semialdehyde + NADPH + H+ (R01775, EC 1.1.1.3). Catalysed by bifunctional aspartokinase / homoserine dehydrogenase 1: thrA.
4) L-Homoserine <=> O-Phospho-L-homoserine. ATP + L-Homoserine <=> ADP + O-Phospho-L-homoserine (R01771, EC 2.7.1.39). Catalysed by homoserine kinase: QZH61_07085.
5) O-Phospho-L-homoserine <=> L-Threonine. O-Phospho-L-homoserine + H2O <=> L-Threonine + Orthophosphate (R01466, EC 4.2.3.1). Catalysed by threonine synthase: thrC (QZH61_07080).

Guanine ribonucleotide biosynthesis, IMP => GDP,GTP (module M00050, complete in this genome)
1) IMP <=> Xanthosine 5'-phosphate. IMP + NAD+ + H2O <=> Xanthosine 5'-phosphate + NADH + H+ (R01130, EC 1.1.1.205). Catalysed by IMP dehydrogenase: guaB (QZH61_05060).
2) Xanthosine 5'-phosphate <=> GMP. ATP + Xanthosine 5'-phosphate + Ammonia <=> AMP + Diphosphate + GMP (R01230, EC 6.3.5.2). Catalysed by GMP synthase (glutamine-hydrolysing): guaA (QZH61_10185). Alternatively: ATP + Xanthosine 5'-phosphate + L-Glutamine + H2O <=> AMP + Diphosphate + GMP + L-Glutamate (R01231, EC 6.3.5.2). Catalysed by GMP synthase (glutamine-hydrolysing): guaA.
3) GMP <=> GDP. ATP + GMP <=> ADP + GDP (R00332, EC 2.7.4.8). Catalysed by guanylate kinase: gmk (QZH61_00270).
4) GDP <=> GTP. ATP + GDP <=> ADP + GTP (R00330, EC 2.7.4.6). Catalysed by nucleoside-diphosphate kinase: QZH61_09355.

Pyrimidine ribonucleotide biosynthesis, UMP => UDP/UTP,CDP/CTP (module M00052, complete in this genome)
1) UMP <=> UDP. ATP + UMP <=> ADP + UDP (R00158, EC 2.7.4.22). Catalysed by uridylate kinase: pyrH (QZH61_01325).
2) UDP <=> UTP. ATP + UDP <=> ADP + UTP (R00156, EC 2.7.4.6). Catalysed by nucleoside-diphosphate kinase: QZH61_09355.
3) UTP <=> CTP. ATP + UTP + Ammonia <=> ADP + Orthophosphate + CTP (R00571, EC 6.3.4.2). Catalysed by CTP synthase: QZH61_03695. Alternatively: ATP + UTP + L-Glutamine + H2O <=> ADP + Orthophosphate + CTP + L-Glutamate (R00573, EC 6.3.4.2). Catalysed by CTP synthase: QZH61_03695.
4) CTP <=> CDP. ATP + CDP <=> ADP + CTP (R00570, EC 2.7.4.6). Catalysed by nucleoside-diphosphate kinase: QZH61_09355.

NAD biosynthesis, aspartate => quinolinate => NAD (module M00115, complete in this genome)
1) L-Aspartate <=> Iminoaspartate. L-Aspartate + Oxygen <=> Iminoaspartate + Hydrogen peroxide (R00481, EC 1.4.3.16). Catalysed by L-aspartate oxidase: nadB (QZH61_13405).
2) Iminoaspartate <=> Quinolinate. Quinolinate + 2 H2O + Orthophosphate <=> Iminoaspartate + Glycerone phosphate (R04292, EC 2.5.1.72). Catalysed by quinolinate synthase: nadA (QZH61_13410).
3) Quinolinate <=> Nicotinate D-ribonucleotide. Nicotinate D-ribonucleotide + Diphosphate + CO2 <=> Quinolinate + 5-Phospho-alpha-D-ribose 1-diphosphate (R03348, EC 2.4.2.19). Catalysed by nicotinate-nucleotide pyrophosphorylase (carboxylating): nadC (QZH61_07275).
4) Nicotinate D-ribonucleotide <=> Deamino-NAD+. ATP + Nicotinate D-ribonucleotide <=> Diphosphate + Deamino-NAD+ (R03005, EC 2.7.7.18). Catalysed by nicotinate-nucleotide adenylyltransferase: nadD (QZH61_00275).
5) Deamino-NAD+ <=> NAD+. ATP + Deamino-NAD+ + Ammonia <=> AMP + Diphosphate + NAD+ (R00189, EC 6.3.1.5). Catalysed by NAD+ synthase: nadE (QZH61_04210), nadE (QZH61_12805).

Pantothenate biosynthesis, valine/L-aspartate => pantothenate (module M00119, complete in this genome)
1) L-Valine <=> 3-Methyl-2-oxobutanoic acid. Reaction R01214 (QZH61_01860, QZH61_07430), as in step 5 of module M00019.
2) 3-Methyl-2-oxobutanoic acid <=> 2-Dehydropantoate. 5,10-Methylenetetrahydrofolate + 3-Methyl-2-oxobutanoic acid + H2O <=> Tetrahydrofolate + 2-Dehydropantoate (R01226, EC 2.1.2.11). Catalysed by 3-methyl-2-oxobutanoate hydroxymethyltransferase: panB (QZH61_14790).
3) 2-Dehydropantoate <=> (R)-Pantoate. (R)-Pantoate + NADP+ <=> 2-Dehydropantoate + NADPH + H+ (R02472, EC 1.1.1.169). Catalysed by 2-dehydropantoate 2-reductase: QZH61_07560.
4) New starting compound: L-Aspartate <=> beta-Alanine. L-Aspartate <=> beta-Alanine + CO2 (R00489, EC 4.1.1.11). Catalysed by aspartate 1-decarboxylase: QZH61_01135.
5) (R)-Pantoate + beta-Alanine <=> Pantothenate. ATP + (R)-Pantoate + beta-Alanine <=> AMP + Diphosphate + Pantothenate (R02473, EC 6.3.2.1). Catalysed by pantoate--beta-alanine ligase: panC (QZH61_01140).

Pentose phosphate pathway, non-oxidative phase, fructose-6P => ribose-5P (module M00007, complete in this genome)
1) D-Fructose 6-phosphate + D-Glyceraldehyde 3-phosphate <=> D-Erythrose 4-phosphate + D-Xylulose 5-phosphate (R01067, EC 2.2.1.1). Catalysed by transketolase: QZH61_08770, QZH61_08810.
2) D-Erythrose 4-phosphate + D-Fructose 6-phosphate <=> Sedoheptulose 7-phosphate + D-Glyceraldehyde 3-phosphate. Sedoheptulose 7-phosphate + D-Glyceraldehyde 3-phosphate <=> D-Erythrose 4-phosphate + D-Fructose 6-phosphate (R08575, EC 2.2.1.2). Catalysed by transaldolase: fsa (QZH61_11345).
3) Sedoheptulose 7-phosphate + D-Glyceraldehyde 3-phosphate <=> D-Ribose 5-phosphate + D-Xylulose 5-phosphate (R01641, EC 2.2.1.1). Catalysed by transketolase: QZH61_08770, QZH61_08810.
4) D-Xylulose 5-phosphate <=> D-Ribulose 5-phosphate. D-Ribulose 5-phosphate <=> D-Xylulose 5-phosphate (R01529, EC 5.1.3.1). Catalysed by ribulose-phosphate 3-epimerase: rpe (QZH61_00435).
5) D-Ribulose 5-phosphate <=> D-Ribose 5-phosphate. D-Ribose 5-phosphate <=> D-Ribulose 5-phosphate (R01056, EC 5.3.1.6). Catalysed by ribose 5-phosphate isomerase B: rpiB (QZH61_15710).

Coenzyme A biosynthesis, pantothenate => CoA (module M00120, complete in this genome)
1) Pantothenate <=> D-4'-Phosphopantothenate. ATP + Pantothenate <=> ADP + D-4'-Phosphopantothenate (R03018, EC 2.7.1.33). Catalysed by type III pantothenate kinase: QZH61_00895.
2) D-4'-Phosphopantothenate <=> (R)-4'-Phosphopantothenoyl-L-cysteine. CTP + D-4'-Phosphopantothenate + L-Cysteine <=> CMP + Diphosphate + (R)-4'-Phosphopantothenoyl-L-cysteine (R04231, EC 6.3.2.5). Catalysed by phosphopantothenoylcysteine decarboxylase / phosphopantothenate---cysteine ligase: coaBC (QZH61_09780).
3) (R)-4'-Phosphopantothenoyl-L-cysteine <=> Pantetheine 4'-phosphate. (R)-4'-Phosphopantothenoyl-L-cysteine <=> Pantetheine 4'-phosphate + CO2 (R03269, EC 4.1.1.36). Catalysed by phosphopantothenoylcysteine decarboxylase / phosphopantothenate---cysteine ligase: coaBC.
4) Pantetheine 4'-phosphate <=> Dephospho-CoA. ATP + Pantetheine 4'-phosphate <=> Diphosphate + Dephospho-CoA (R03035, EC 2.7.7.3). Catalysed by pantetheine-phosphate adenylyltransferase: coaD (QZH61_10240).
5) Dephospho-CoA <=> CoA. ATP + Dephospho-CoA <=> ADP + CoA (R00130, EC 2.7.1.24). Catalysed by dephospho-CoA kinase: coaE (QZH61_06260).

Biotin biosynthesis, pimeloyl-ACP/CoA => biotin (module M00123, complete in this genome)
1) Pimeloyl-[acyl-carrier protein] <=> 8-Amino-7-oxononanoate. Pimeloyl-[acyl-carrier protein] + L-Alanine <=> 8-Amino-7-oxononanoate + Acyl-carrier protein + CO2 (R10124, EC 2.3.1.47). Catalysed by 8-amino-7-oxononanoate synthase: QZH61_11925.
2) New starting compound: Pimeloyl-CoA <=> 8-Amino-7-oxononanoate. Pimeloyl-CoA + L-Alanine <=> 8-Amino-7-oxononanoate + CoA + CO2 (R03210, EC 2.3.1.47). Catalysed by 8-amino-7-oxononanoate synthase: QZH61_11925.
3) 8-Amino-7-oxononanoate <=> 7,8-Diaminononanoate. S-Adenosyl-L-methionine + 8-Amino-7-oxononanoate <=> S-Adenosyl-4-methylthio-2-oxobutanoate + 7,8-Diaminononanoate (R03231, EC 2.6.1.62). Catalysed by adenosylmethionine---8-amino-7-oxononanoate aminotransferase: bioA (QZH61_11915).
4) 7,8-Diaminononanoate <=> Dethiobiotin. ATP + 7,8-Diaminononanoate + CO2 <=> ADP + Orthophosphate + Dethiobiotin (R03182, EC 6.3.3.3). Catalysed by dethiobiotin synthetase: bioD (QZH61_11920).
5) Dethiobiotin <=> Biotin. Dethiobiotin + Sulfur donor + 2 S-Adenosyl-L-methionine + 2 e- + 2 H+ <=> Biotin + 2 L-Methionine + 2 5'-Deoxyadenosine (R01078, EC 2.8.1.6). Catalysed by biotin synthase: bioB (QZH61_11905).

UDP-ManNAc3NAcA biosynthesis, UDP-GlcNAc => UDP-ManNAc3NAcA (module M01035, complete in this genome)
1) UDP-N-acetyl-alpha-D-glucosamine <=> UDP-N-acetyl-2-amino-2-deoxy-D-glucuronate. UDP-N-acetyl-alpha-D-glucosamine + 2 NAD+ + H2O <=> UDP-N-acetyl-2-amino-2-deoxy-D-glucuronate + 2 NADH + 2 H+ (R00421, EC 1.1.1.136). Catalysed by UDP-N-acetyl-D-glucosamine/UDP-N-acetyl-D-galactosamine dehydrogenase: QZH61_06150.
2) UDP-N-acetyl-2-amino-2-deoxy-D-glucuronate <=> UDP-2-acetamido-2-deoxy-alpha-D-ribo-hex-3-uluronate. UDP-N-acetyl-2-amino-2-deoxy-D-glucuronate + NAD+ <=> UDP-2-acetamido-2-deoxy-alpha-D-ribo-hex-3-uluronate + NADH + H+ (R10140, EC 1.1.1.335). Catalysed by UDP-N-acetyl-2-amino-2-deoxyglucuronate dehydrogenase: QZH61_06860.
3) UDP-2-acetamido-2-deoxy-alpha-D-ribo-hex-3-uluronate <=> UDP-2-acetamido-3-amino-2,3-dideoxy-alpha-D-glucuronate. UDP-2-acetamido-2-deoxy-alpha-D-ribo-hex-3-uluronate + L-Glutamate <=> UDP-2-acetamido-3-amino-2,3-dideoxy-alpha-D-glucuronate + 2-Oxoglutarate (R10141, EC 2.6.1.98). Catalysed by UDP-2-acetamido-2-deoxy-ribo-hexuluronate aminotransferase: QZH61_00700.
4) UDP-2-acetamido-3-amino-2,3-dideoxy-alpha-D-glucuronate <=> UDP-2,3-diacetamido-2,3-dideoxy-alpha-D-glucuronate. Acetyl-CoA + UDP-2-acetamido-3-amino-2,3-dideoxy-alpha-D-glucuronate <=> CoA + UDP-2,3-diacetamido-2,3-dideoxy-alpha-D-glucuronate (R10100, EC 2.3.1.201). Catalysed by UDP-2-acetamido-3-amino-2,3-dideoxy-glucuronate N-acetyltransferase: QZH61_12710.
5) UDP-2,3-diacetamido-2,3-dideoxy-alpha-D-glucuronate <=> UDP-2,3-diacetamido-2,3-dideoxy-alpha-D-mannuronate (R09600, EC 5.1.3.23). Catalysed by UDP-GlcNAc3NAcA epimerase: wecB (QZH61_11470).

CMP-KDO biosynthesis, ribulose-5P => CMP-KDO (module M00063, complete in this genome)
1) D-Ribulose 5-phosphate <=> D-Arabinose 5-phosphate. D-Arabinose 5-phosphate <=> D-Ribulose 5-phosphate (R01530, EC 5.3.1.13). Catalysed by arabinose-5-phosphate isomerase: QZH61_07380.
2) D-Arabinose 5-phosphate <=> 3-Deoxy-D-manno-octulosonate 8-phosphate. 3-Deoxy-D-manno-octulosonate 8-phosphate + Orthophosphate <=> Phosphoenolpyruvate + D-Arabinose 5-phosphate + H2O (R03254, EC 2.5.1.55). Catalysed by 2-dehydro-3-deoxyphosphooctonate aldolase (KDO 8-P synthase): kdsA (QZH61_00390).
3) 3-Deoxy-D-manno-octulosonate 8-phosphate <=> 3-Deoxy-D-manno-octulosonate. 3-Deoxy-D-manno-octulosonate 8-phosphate + H2O <=> 3-Deoxy-D-manno-octulosonate + Orthophosphate (R03350, EC 3.1.3.45). Catalysed by 3-deoxy-D-manno-octulosonate 8-phosphate phosphatase (KDO 8-P phosphatase): QZH61_06425.
4) 3-Deoxy-D-manno-octulosonate <=> CMP-3-deoxy-D-manno-octulosonate. CTP + 3-Deoxy-D-manno-octulosonate <=> Diphosphate + CMP-3-deoxy-D-manno-octulosonate (R03351, EC 2.7.7.38). Catalysed by 3-deoxy-manno-octulosonate cytidylyltransferase (CMP-KDO synthetase): kdsB (QZH61_09105).

C1-unit interconversion, prokaryotes (module M00140, complete in this genome)
1) Tetrahydrofolate <=> 5,10-Methylenetetrahydrofolate. 5,10-Methylenetetrahydrofolate + Glycine + H2O <=> Tetrahydrofolate + L-Serine (R00945, EC 2.1.2.1). Catalysed by glycine hydroxymethyltransferase: glyA (QZH61_09035).
2) 5,10-Methylenetetrahydrofolate <=> 5,10-Methenyltetrahydrofolate. 5,10-Methylenetetrahydrofolate + NADP+ <=> 5,10-Methenyltetrahydrofolate + NADPH (R01220, EC 1.5.1.5). Catalysed by methylenetetrahydrofolate dehydrogenase (NADP+) / methenyltetrahydrofolate cyclohydrolase: folD (QZH61_10720).
3) 5,10-Methenyltetrahydrofolate <=> 10-Formyltetrahydrofolate. 5,10-Methenyltetrahydrofolate + H2O <=> 10-Formyltetrahydrofolate + H+ (R01655, EC 3.5.4.9). Catalysed by methylenetetrahydrofolate dehydrogenase (NADP+) / methenyltetrahydrofolate cyclohydrolase: folD.
4) 10-Formyltetrahydrofolate <=> Tetrahydrofolate. Tetrahydrofolate + Formate + ATP <=> ADP + Orthophosphate + 10-Formyltetrahydrofolate (R00943, EC 6.3.4.3). Catalysed by formate--tetrahydrofolate ligase: QZH61_01900.

Histidine degradation, histidine => N-formiminoglutamate => glutamate (module M00045, complete in this genome)
1) L-Histidine <=> Urocanate. L-Histidine <=> Urocanate + Ammonia (R01168, EC 4.3.1.3). Catalysed by histidine ammonia-lyase: hutH (QZH61_00485).
2) Urocanate <=> 4-Imidazolone-5-propanoate. 4-Imidazolone-5-propanoate <=> Urocanate + H2O (R02914, EC 4.2.1.49). Catalysed by urocanate hydratase: QZH61_00480.
3) 4-Imidazolone-5-propanoate <=> N-Formimino-L-glutamate. 4-Imidazolone-5-propanoate + H2O <=> N-Formimino-L-glutamate (R02288, EC 3.5.2.7). Catalysed by imidazolonepropionase: hutI (QZH61_04520).
4) N-Formimino-L-glutamate <=> N-Formyl-L-glutamate. Reaction R02286. No gene is listed for this step.
5) N-Formyl-L-glutamate <=> L-Glutamate. Reaction R00525. No gene is listed for this step.
  Alternative to steps 4-5: N-Formimino-L-glutamate <=> L-Glutamate. 5-Formiminotetrahydrofolate + L-Glutamate <=> Tetrahydrofolate + N-Formimino-L-glutamate (R02287, EC 2.1.2.5). Catalysed by glutamate formiminotransferase / 5-formyltetrahydrofolate cyclo-ligase: ftcD (QZH61_09495).

Isoleucine biosynthesis, pyruvate => 2-oxobutanoate (module M00535, complete in this genome)
1) Pyruvate <=> (R)-2-Methylmalate. Acetyl-CoA + Pyruvate + H2O <=> (R)-2-Methylmalate + CoA (R07399, EC 2.3.3.21). Catalysed by (R)-citramalate synthase: QZH61_08520.
2) (R)-2-Methylmalate <=> 2-Methylmaleate. (R)-2-Methylmalate <=> 2-Methylmaleate + H2O (R03896, EC 4.2.1.35). Catalysed by 3-isopropylmalate/(R)-2-methylmalate dehydratase large subunit: leuC (QZH61_08530); 3-isopropylmalate/(R)-2-methylmalate dehydratase small subunit: leuD (QZH61_08525).
3) 2-Methylmaleate <=> D-erythro-3-Methylmalate. 2-Methylmaleate + H2O <=> D-erythro-3-Methylmalate (R03898, EC 4.2.1.35). Catalysed by 3-isopropylmalate/(R)-2-methylmalate dehydratase large subunit: leuC; 3-isopropylmalate/(R)-2-methylmalate dehydratase small subunit: leuD.
4) D-erythro-3-Methylmalate <=> 2-Oxobutanoate. 2-Oxobutanoate + CO2 + NADH + H+ <=> D-erythro-3-Methylmalate + NAD+ (R00994, EC 1.1.1.85). Catalysed by 3-isopropylmalate dehydrogenase: leuB (QZH61_08515), leuB (QZH61_12575).

Glycine cleavage system (module M00621, complete in this genome)
1) Glycine + Lipoylprotein <=> [Protein]-S8-aminomethyldihydrolipoyllysine + CO2 (R03425, EC 1.4.4.2). Catalysed by glycine cleavage system P protein (glycine dehydrogenase): gcvP (QZH61_10155).
2) [Protein]-S8-aminomethyldihydrolipoyllysine + Tetrahydrofolate <=> Dihydrolipoylprotein + 5,10-Methylenetetrahydrofolate + Ammonia (R04125, EC 2.1.2.10). Catalysed by glycine cleavage system T protein (aminomethyltransferase): gcvT (QZH61_07060).
3) Dihydrolipoylprotein <=> Lipoylprotein. Dihydrolipoylprotein + NAD+ <=> Lipoylprotein + NADH + H+ (R03815, EC 1.8.1.4). Catalysed by dihydrolipoyl dehydrogenase: lpdA.
4) From the substrate of step 2: Glycine + Tetrahydrofolate <=> Ammonia + 5,10-Methylenetetrahydrofolate. Glycine + Tetrahydrofolate + NAD+ <=> 5,10-Methylenetetrahydrofolate + Ammonia + CO2 + NADH + H+ (R01221, EC 1.4.1.27). Catalysed by glycine cleavage system P protein (glycine dehydrogenase): gcvP; dihydrolipoyl dehydrogenase: lpdA; glycine cleavage system T protein (aminomethyltransferase): gcvT; glycine cleavage system H protein: gcvH (QZH61_12675).

Leucine biosynthesis, 2-oxoisovalerate => 2-oxoisocaproate (module M00432, complete in this genome)
1) 3-Methyl-2-oxobutanoic acid + Acetyl-CoA <=> alpha-Isopropylmalate. alpha-Isopropylmalate + CoA <=> Acetyl-CoA + 3-Methyl-2-oxobutanoic acid + H2O (R01213, EC 2.3.3.13). Catalysed by 2-isopropylmalate synthase: QZH61_12570.
2) alpha-Isopropylmalate => (2R,3S)-3-Isopropylmalate. alpha-Isopropylmalate <=> 2-Isopropylmaleate + H2O (R03968, EC 4.2.1.33). Catalysed by 3-isopropylmalate/(R)-2-methylmalate dehydratase large subunit: leuC; 3-isopropylmalate/(R)-2-methylmalate dehydratase small subunit: leuD. Then: (2R,3S)-3-Isopropylmalate <=> 2-Isopropylmaleate + H2O (R04001, EC 4.2.1.33). Catalysed by 3-isopropylmalate/(R)-2-methylmalate dehydratase large subunit: leuC; 3-isopropylmalate/(R)-2-methylmalate dehydratase small subunit: leuD.
3) (2R,3S)-3-Isopropylmalate <=> 4-Methyl-2-oxopentanoate. (2R,3S)-3-Isopropylmalate + NAD+ <=> (2S)-2-Isopropyl-3-oxosuccinate + NADH + H+ (R04426, EC 1.1.1.85). Catalysed by 3-isopropylmalate dehydrogenase: leuB. Then: 4-Methyl-2-oxopentanoate + CO2 <=> (2S)-2-Isopropyl-3-oxosuccinate (R01652). Non-enzymatic.

Fatty acid biosynthesis, initiation (module M00082, complete in this genome)
1) Acetyl-CoA <=> Malonyl-CoA. ATP + Acetyl-CoA + HCO3- <=> ADP + Orthophosphate + Malonyl-CoA (R00742, EC 6.4.1.2). Catalysed by acetyl-CoA carboxylase, biotin carboxylase subunit: accC (QZH61_02115), accC (QZH61_14465); acetyl-CoA carboxylase carboxyl transferase subunit alpha: QZH61_06205; acetyl-CoA carboxylase carboxyl transferase subunit beta: accD (QZH61_00410); acetyl-CoA carboxylase biotin carboxyl carrier protein: accB (QZH61_14470).
2) Malonyl-CoA <=> Malonyl-[acyl-carrier protein]. Malonyl-CoA + Acyl-carrier protein <=> CoA + Malonyl-[acyl-carrier protein] (R01626, EC 2.3.1.39). Catalysed by [acyl-carrier-protein] S-malonyltransferase: fabD (QZH61_01520).
3) From the substrate of step 1: Acetyl-CoA <=> Acetyl-[acyl-carrier protein]. Reaction R01624. No gene is listed for this step.
4) Acetyl-[acyl-carrier protein] + Malonyl-[acyl-carrier protein] <=> Acetoacetyl-[acp]. Reaction R04355 (QZH61_09925, fabF), as in step 1 of module M00083.
  Alternative to steps 3-4: Acetyl-CoA + Malonyl-[acyl-carrier protein] <=> Acetoacetyl-[acp]. Acetyl-CoA + Malonyl-[acyl-carrier protein] <=> Acetoacetyl-[acp] + CoA + CO2 (R10707, EC 2.3.1.180). Catalysed by 3-oxoacyl-[acyl-carrier-protein] synthase III: QZH61_04395, QZH61_04820, QZH61_14475.

Pyruvate oxidation, pyruvate => acetyl-CoA (module M00307, complete in this genome)
1) Pyruvate + Thiamin diphosphate => 2-(alpha-Hydroxyethyl)thiamine diphosphate. Pyruvate + Thiamin diphosphate <=> 2-(alpha-Hydroxyethyl)thiamine diphosphate + CO2 (R00014, EC 1.2.4.1, 2.2.1.6). Catalysed by pyruvate dehydrogenase E1 component subunit alpha: pdhA (QZH61_10160); pyruvate dehydrogenase E1 component subunit beta: QZH61_12730; acetolactate synthase I/II/III large subunit: ilvB; acetolactate synthase I/III small subunit: ilvN.
2) 2-(alpha-Hydroxyethyl)thiamine diphosphate + Enzyme N6-(lipoyl)lysine <=> [Dihydrolipoyllysine-residue acetyltransferase] S-acetyldihydrolipoyllysine + Thiamin diphosphate (R03270, EC 1.2.4.1). Catalysed by pyruvate dehydrogenase E1 component subunit alpha: pdhA; pyruvate dehydrogenase E1 component subunit beta: QZH61_12730.
3) [Dihydrolipoyllysine-residue acetyltransferase] S-acetyldihydrolipoyllysine => Acetyl-CoA + Enzyme N6-(dihydrolipoyl)lysine. Acetyl-CoA + Enzyme N6-(dihydrolipoyl)lysine <=> CoA + [Dihydrolipoyllysine-residue acetyltransferase] S-acetyldihydrolipoyllysine (R02569, EC 2.3.1.12). Catalysed by pyruvate dehydrogenase E2 component (dihydrolipoyllysine-residue acetyltransferase): QZH61_10165.
  Alternative to steps 1-3: Pyruvate <=> Acetyl-CoA. Pyruvate + CoA + NAD+ <=> Acetyl-CoA + CO2 + NADH + H+ (R00209, EC 1.2.1.104). Catalysed by pyruvate dehydrogenase E1 component subunit alpha: pdhA; pyruvate dehydrogenase E1 component subunit beta: QZH61_12730; dihydrolipoyl dehydrogenase: lpdA; pyruvate dehydrogenase E2 component (dihydrolipoyllysine-residue acetyltransferase): QZH61_10165. Alternatively: 2 Reduced ferredoxin + Acetyl-CoA + CO2 + 2 H+ <=> 2 Oxidized ferredoxin + Pyruvate + CoA (R01196, EC 1.2.7.1, 1.2.7.11). Catalysed by 2-oxoglutarate/2-oxoacid ferredoxin oxidoreductase subunit alpha: QZH61_03085; 2-oxoglutarate/2-oxoacid ferredoxin oxidoreductase subunit beta: QZH61_03090; pyruvate-ferredoxin/flavodoxin oxidoreductase: nifJ (QZH61_03075). Alternatively: Pyruvate + CoA + Oxidized flavodoxin <=> Acetyl-CoA + CO2 + Reduced flavodoxin (R10866, EC 1.2.8.1). Catalysed by pyruvate-ferredoxin/flavodoxin oxidoreductase: nifJ.
4) Enzyme N6-(dihydrolipoyl)lysine <=> Enzyme N6-(lipoyl)lysine. Reaction R07618 (lpdA), as in step 6 of module M00009.

dTDP-L-Rha biosynthesis, Glc-1P => dTDP-L-Rha (module M00793, complete in this genome)
1) D-Glucose 1-phosphate <=> dTDP-glucose. dTTP + D-Glucose 1-phosphate <=> Diphosphate + dTDP-glucose (R02328, EC 2.7.7.24). Catalysed by glucose-1-phosphate thymidylyltransferase: rfbA (QZH61_01310), QZH61_15470.
2) dTDP-glucose <=> dTDP-4-oxo-6-deoxy-D-glucose. dTDP-glucose <=> dTDP-4-oxo-6-deoxy-D-glucose + H2O (R06513, EC 4.2.1.46). Catalysed by dTDP-glucose 4,6-dehydratase: rfbB (QZH61_00710).
3) dTDP-4-oxo-6-deoxy-D-glucose <=> dTDP-4-dehydro-beta-L-rhamnose (R06514, EC 5.1.3.13). Catalysed by dTDP-4-dehydrorhamnose 3,5-epimerase: rfbC (QZH61_06865), rfbC (QZH61_09415).
4) dTDP-4-dehydro-beta-L-rhamnose <=> dTDP-L-rhamnose. dTDP-L-rhamnose + NADP+ <=> dTDP-4-dehydro-beta-L-rhamnose + NADPH + H+ (R02777, EC 1.1.1.133). Catalysed by dTDP-4-dehydrorhamnose reductase: rfbD (QZH61_06870), QZH61_10810.

Lipoic acid biosynthesis, plants and bacteria, octanoyl-ACP => dihydrolipoyl-E2/H (module M00881, complete in this genome)
1) Octanoyl-[acp] <=> [Lipoyl-carrier protein E2]-N6-octanoyl-L-lysine. Octanoyl-[acp] + Lipoyl-carrier protein E2 <=> [Lipoyl-carrier protein E2]-N6-octanoyl-L-lysine + Acyl-carrier protein (R12427, EC 2.3.1.181). Catalysed by lipoyl(octanoyl) transferase: lipB (QZH61_12300).
2) [Lipoyl-carrier protein E2]-N6-octanoyl-L-lysine <=> Enzyme N6-(dihydrolipoyl)lysine. [Lipoyl-carrier protein E2]-N6-octanoyl-L-lysine + [Fe-S] cluster scaffold protein carrying a [4Fe-4S]2+ cluster + 2 S-Adenosyl-L-methionine + 2 Reduced [2Fe-2S] ferredoxin + 8 H+ <=> Enzyme N6-(dihydrolipoyl)lysine + [Fe-S] cluster scaffold protein + 2 Hydrogen sulfide + 4 Fe2+ + 2 L-Methionine + 2 5'-Deoxyadenosine + 2 Oxidized [2Fe-2S] ferredoxin (R12423, EC 2.8.1.8). Catalysed by lipoyl synthase: lipA (QZH61_04515).
3) From the substrate of step 1: Octanoyl-[acp] <=> [Glycine cleavage system H]-N6-octanoyl-L-lysine. Octanoyl-[acp] + Glycine cleavage system H <=> [Glycine cleavage system H]-N6-octanoyl-L-lysine + Acyl-carrier protein (R12428, EC 2.3.1.181). Catalysed by lipoyl(octanoyl) transferase: lipB.
4) [Glycine cleavage system H]-N6-octanoyl-L-lysine <=> Dihydrolipoylprotein. [Glycine cleavage system H]-N6-octanoyl-L-lysine + [Fe-S] cluster scaffold protein carrying a [4Fe-4S]2+ cluster + 2 S-Adenosyl-L-methionine + 2 Reduced [2Fe-2S] ferredoxin + 8 H+ <=> Dihydrolipoylprotein + [Fe-S] cluster scaffold protein + 2 Hydrogen sulfide + 4 Fe2+ + 2 L-Methionine + 2 5'-Deoxyadenosine + 2 Oxidized [2Fe-2S] ferredoxin (R12424, EC 2.8.1.8). Catalysed by lipoyl synthase: lipA.

Proline metabolism (module M00972, complete in this genome)
1) L-Ornithine <=> L-Glutamate 5-semialdehyde. L-Ornithine + 2-Oxoglutarate <=> L-Glutamate 5-semialdehyde + L-Glutamate (R00667, EC 2.6.1.13). Catalysed by ornithine--oxo-acid transaminase: rocD (QZH61_09250).
2) L-Glutamate 5-semialdehyde <=> (S)-1-Pyrroline-5-carboxylate. L-Glutamate 5-semialdehyde <=> (S)-1-Pyrroline-5-carboxylate + H2O (R03314). Non-enzymatic.
3) (S)-1-Pyrroline-5-carboxylate <=> L-Proline. L-Proline + NAD+ <=> (S)-1-Pyrroline-5-carboxylate + NADH + H+ (R01248, EC 1.5.1.2). Catalysed by pyrroline-5-carboxylate reductase: proC (QZH61_13140). Alternatively: L-Proline + NADP+ <=> (S)-1-Pyrroline-5-carboxylate + NADPH + H+ (R01251, EC 1.5.1.2). Catalysed by pyrroline-5-carboxylate reductase: proC.
4) L-Proline <=> (S)-1-Pyrroline-5-carboxylate. L-Proline + Quinone <=> (S)-1-Pyrroline-5-carboxylate + Hydroquinone (R01253, EC 1.5.5.2). Catalysed by proline dehydrogenase: QZH61_09055.

C10-C20 isoprenoid biosynthesis, bacteria (module M00364, complete in this genome)
1) Dimethylallyl diphosphate + Isopentenyl diphosphate <=> Geranyl diphosphate. Dimethylallyl diphosphate + Isopentenyl diphosphate <=> Diphosphate + Geranyl diphosphate (R01658, EC 2.5.1.1). Catalysed by geranylgeranyl diphosphate synthase, type II: QZH61_14520.
2) Geranyl diphosphate + Isopentenyl diphosphate <=> trans,trans-Farnesyl diphosphate. Geranyl diphosphate + Isopentenyl diphosphate <=> Diphosphate + trans,trans-Farnesyl diphosphate (R02003, EC 2.5.1.10). Catalysed by geranylgeranyl diphosphate synthase, type II: QZH61_14520.
3) trans,trans-Farnesyl diphosphate + Isopentenyl diphosphate <=> Geranylgeranyl diphosphate. trans,trans-Farnesyl diphosphate + Isopentenyl diphosphate <=> Diphosphate + Geranylgeranyl diphosphate (R02061, EC 2.5.1.29). Catalysed by geranylgeranyl diphosphate synthase, type II: QZH61_14520.

Proline biosynthesis, glutamate => proline (module M00015, complete in this genome)
1) L-Glutamate <=> L-Glutamyl 5-phosphate. ATP + L-Glutamate <=> ADP + L-Glutamyl 5-phosphate (R00239, EC 2.7.2.11). Catalysed by glutamate 5-kinase: proB (QZH61_13125).
2) L-Glutamyl 5-phosphate <=> L-Glutamate 5-semialdehyde. L-Glutamate 5-semialdehyde + Orthophosphate + NADP+ <=> L-Glutamyl 5-phosphate + NADPH + H+ (R03313, EC 1.2.1.41). Catalysed by glutamate-5-semialdehyde dehydrogenase: QZH61_13130.
3) L-Glutamate 5-semialdehyde <=> (S)-1-Pyrroline-5-carboxylate. L-Glutamate 5-semialdehyde <=> (S)-1-Pyrroline-5-carboxylate + H2O (R03314). Non-enzymatic.
4) (S)-1-Pyrroline-5-carboxylate <=> L-Proline. Reaction R01251 (proC), as in step 3 of module M00972.

Phosphatidylethanolamine (PE) biosynthesis, PA => PS => PE (module M00093, complete in this genome)
1) Phosphatidate <=> CDP-diacylglycerol. CTP + Phosphatidate <=> Diphosphate + CDP-diacylglycerol (R01799, EC 2.7.7.41). Catalysed by phosphatidate cytidylyltransferase: QZH61_10285.
2) CDP-diacylglycerol <=> Phosphatidylserine. CDP-diacylglycerol + L-Serine <=> CMP + Phosphatidylserine (R01800, EC 2.7.8.8). Catalysed by CDP-diacylglycerol---serine O-phosphatidyltransferase: QZH61_07340.
3) Phosphatidylserine <=> Phosphatidylethanolamine. Phosphatidylserine <=> Phosphatidylethanolamine + CO2 (R02055, EC 4.1.1.65). Catalysed by phosphatidylserine decarboxylase: QZH61_10290.

Glycogen biosynthesis, glucose-1P => glycogen/starch (module M00854, complete in this genome)
1) D-Glucose 1-phosphate <=> UDP-glucose. Reaction R00289. No gene is listed for this step.
2) UDP-glucose <=> Amylose. Reaction R00292. No gene is listed for this step.
3) From the substrate of step 1: D-Glucose 1-phosphate <=> ADP-glucose. ATP + D-Glucose 1-phosphate <=> Diphosphate + ADP-glucose (R00948, EC 2.7.7.27). Catalysed by glucose-1-phosphate adenylyltransferase: QZH61_03170.
4) ADP-glucose <=> Amylose. ADP-glucose + Amylose <=> ADP + Amylose (R02421, EC 2.4.1.21). Catalysed by starch synthase: QZH61_01145, QZH61_03155.
5) Amylose <=> Starch (R02110, EC 2.4.1.18). Catalysed by 1,4-alpha-glucan branching enzyme: glgB (QZH61_03185).

GDP-Man biosynthesis, Fru-6P => GDP-Man (module M01000, complete in this genome)
1) D-Fructose 6-phosphate <=> D-Mannose 6-phosphate. D-Mannose 6-phosphate <=> D-Fructose 6-phosphate (R00772, EC 5.3.1.8). Catalysed by mannose-6-phosphate isomerase: manA (QZH61_15225).
2) D-Mannose 6-phosphate <=> D-Mannose 1-phosphate (R01818, EC 5.4.2.8). Catalysed by phosphomannomutase: glmM (QZH61_07495).
3) D-Mannose 1-phosphate <=> GDP-mannose. GTP + D-Mannose 1-phosphate <=> Diphosphate + GDP-mannose (R00885, EC 2.7.7.13). Catalysed by mannose-1-phosphate guanylyltransferase: QZH61_11170.

Phosphate acetyltransferase-acetate kinase pathway, acetyl-CoA => acetate (module M00579, complete in this genome)
1) Acetyl-CoA <=> Acetyl phosphate. Acetyl-CoA + Orthophosphate <=> CoA + Acetyl phosphate (R00230, EC 2.3.1.8). Catalysed by phosphate acetyltransferase: pta (QZH61_04525).
2) Acetyl phosphate <=> Acetate. ATP + Acetate <=> ADP + Acetyl phosphate (R00315, EC 2.7.2.1). Catalysed by acetate kinase: QZH61_04530.

CAM (Crassulacean acid metabolism), light (module M00169, complete in this genome)
1) (S)-Malate <=> Pyruvate + CO2. (S)-Malate + NADP+ <=> Pyruvate + CO2 + NADPH + H+ (R00216, EC 1.1.1.40). Catalysed by malate dehydrogenase (oxaloacetate-decarboxylating)(NADP+): QZH61_12660.
2) Pyruvate <=> Phosphoenolpyruvate. ATP + Pyruvate + Orthophosphate <=> AMP + Phosphoenolpyruvate + Diphosphate (R00206, EC 2.7.9.1). Catalysed by pyruvate, orthophosphate dikinase: ppdK (QZH61_06435).

GDP-L-Fuc biosynthesis, GDP-Man => GDP-L-Fuc (module M01016, complete in this genome)
1) GDP-mannose <=> GDP-4-dehydro-6-deoxy-D-mannose. GDP-mannose <=> GDP-4-dehydro-6-deoxy-D-mannose + H2O (R00888, EC 4.2.1.47). Catalysed by GDPmannose 4,6-dehydratase: gmd (QZH61_02285).
2) GDP-4-dehydro-6-deoxy-D-mannose <=> GDP-L-fucose. GDP-L-fucose + NADP+ <=> GDP-4-dehydro-6-deoxy-D-mannose + NADPH + H+ (R05692, EC 1.1.1.271). Catalysed by GDP-L-fucose synthase: QZH61_02295, QZH61_02335.

UDP-GlcA/GalA biosynthesis, UDP-Glc => UDP-GlcA => UDP-GalA (module M00999, complete in this genome)
1) UDP-glucose <=> UDP-glucuronate. UDP-glucose + H2O + 2 NAD+ <=> UDP-glucuronate + 2 NADH + 2 H+ (R00286, EC 1.1.1.22). Catalysed by UDPglucose 6-dehydrogenase: QZH61_00750.
2) UDP-glucuronate <=> UDP-D-galacturonate (R01385, EC 5.1.3.6). Catalysed by UDP-glucuronate 4-epimerase: QZH61_06155.

Tetrahydrofolate biosynthesis, GTP => THF (module M00126, partly present)
1) GTP <=> Formamidopyrimidine nucleoside triphosphate. GTP + H2O <=> Formamidopyrimidine nucleoside triphosphate (R00428, EC 3.5.4.16). Catalysed by GTP cyclohydrolase IA: folE (QZH61_07540), folE (QZH61_08650).
2) Formamidopyrimidine nucleoside triphosphate <=> 2,5-Diaminopyrimidine nucleoside triphosphate. Formamidopyrimidine nucleoside triphosphate + H2O <=> 2,5-Diaminopyrimidine nucleoside triphosphate + Formate (R05046, EC 3.5.4.16). Catalysed by GTP cyclohydrolase IA: folE.
3) 2,5-Diaminopyrimidine nucleoside triphosphate <=> 2,5-Diamino-6-(5'-triphosphoryl-3',4'-trihydroxy-2'-oxopentyl)-amino-4-oxopyrimidine (R05048, EC 3.5.4.16). Catalysed by GTP cyclohydrolase IA: folE.
4) 2,5-Diamino-6-(5'-triphosphoryl-3',4'-trihydroxy-2'-oxopentyl)-amino-4-oxopyrimidine <=> 7,8-Dihydroneopterin 3'-triphosphate. 7,8-Dihydroneopterin 3'-triphosphate + H2O <=> 2,5-Diamino-6-(5'-triphosphoryl-3',4'-trihydroxy-2'-oxopentyl)-amino-4-oxopyrimidine (R04639, EC 3.5.4.16). Catalysed by GTP cyclohydrolase IA: folE.
5) 7,8-Dihydroneopterin 3'-triphosphate <=> Dihydroneopterin phosphate. Reaction R04638. No gene is listed for this step.
6) Dihydroneopterin phosphate <=> 7,8-Dihydroneopterin. Reaction R04621. No gene is listed for this step.
  Alternative to steps 5-6: 7,8-Dihydroneopterin 3'-triphosphate <=> 7,8-Dihydroneopterin. 7,8-Dihydroneopterin 3'-triphosphate + 3 H2O <=> 7,8-Dihydroneopterin + 3 Orthophosphate (R04620, EC 3.1.3.1). Catalysed by alkaline phosphatase D: QZH61_09350.
7) 7,8-Dihydroneopterin <=> 6-(Hydroxymethyl)-7,8-dihydropterin. 7,8-Dihydroneopterin <=> Glycolaldehyde + 6-(Hydroxymethyl)-7,8-dihydropterin (R03504, EC 4.1.2.25). Catalysed by 7,8-dihydroneopterin aldolase/epimerase/oxygenase: folB (QZH61_01450).
